SRR9220541.asm1 (Gibbons-Lab/2021_microbiome_course_data): Oxidative Phosphorylation
Organism: an organism or community that the file does not name
60 reactions and 118 genes.
The model file names no subsystems; reactions are grouped by the subsystem or pathway that their identifiers have in BiGG, VMH, KEGG or MetaCyc, so a group may be only a fragment of its pathway.

1. ATP synthase (four protons for one ATP) (periplasm), EC 3.6.3.14
   ADP [cytosol] + 4 H+ [periplasm] + Phosphate [cytosol] <-> ATP [cytosol] + H2O [cytosol] + 3 H+ [cytosol]
   Genes: (k141_20_10 and k141_20_11 and k141_20_12 and k141_20_13 and k141_20_14 and k141_20_15 and k141_20_16 and k141_20_9) or (k141_20_10 and k141_20_11 and k141_20_12 and k141_20_13 and k141_20_14 and k141_20_15 and k141_20_16 and k141_20_8 and k141_20_9)

2. Calcium transport via ABC system, EC 3.6.3.8
   ATP [cytosol] + Calcium [extracellular space] + H2O [cytosol] -> ADP [cytosol] + Calcium [cytosol] + H+ [cytosol] + Phosphate [cytosol]
   Genes: k141_243_9

3. CYO1b
   2 Ferrocytochrome c C42H53FeN8O6S2 + 0.5 O2 -> 2 Ferricytochrome c C42H52FeN8O6S2 + H2O  (cytosol)
   Genes: k141_132_13 and k141_132_14

4. Cytochrome oxidase bd (ubiquinol-8: 2 protons)
   2 H+ [cytosol] + 0.5 O2 [cytosol] + Ubiquinol-8 [cytosol] -> H2O [cytosol] + 2 H+ [extracellular space] + Ubiquinone-8 [cytosol]
   Genes: k141_261_142 or (k141_238_12 and k141_261_142) or (k141_132_12 and k141_132_13 and k141_132_14 and k141_132_15 and k141_132_16 and k141_261_142 and k141_261_143) or (k141_132_12 and k141_132_13 and k141_132_14 and k141_132_15 and k141_132_16 and k141_261_142 and k141_266_149)

5. Cytochrome oxidase bd (ubiquinol-8: 2 protons) (periplasm)
   2 H+ [cytosol] + 0.5 O2 [cytosol] + Ubiquinol-8 [cytosol] -> H2O [cytosol] + 2 H+ [periplasm] + Ubiquinone-8 [cytosol]
   Genes: (k141_261_142 and k141_261_143) or (k141_266_148 and k141_266_149) or (k141_261_141 and k141_261_142 and k141_261_143)

6. Cytochrome oxidase bo3 (ubiquinol-8: 4 protons) (periplasm)
   4 H+ [cytosol] + 0.5 O2 [cytosol] + Ubiquinol-8 [cytosol] -> H2O [cytosol] + 4 H+ [periplasm] + Ubiquinone-8 [cytosol]
   Genes: k141_132_12 and k141_132_13 and k141_132_14 and k141_132_15

7. Cytochrome c oxidase aa3  2 protons1 electron    periplasm
   2 Ferrocytochrome c C42H53FeN8O6S2 [cytosol] + 2 H+ [cytosol] + 0.5 O2 [cytosol] -> 2 Ferricytochrome c C42H52FeN8O6S2 [cytosol] + H2O [cytosol] + 2 H+ [periplasm]
   Genes: k141_132_13 and k141_132_14

8. Formate dehydrogenase (quinone-8) (periplasm)
   Formate [periplasm] + 2 H+ [cytosol] + Ubiquinone-8 [cytosol] -> CO2 [periplasm] + H+ [periplasm] + Ubiquinol-8 [cytosol]
   Genes: (k141_284_10 and k141_284_11) or (k141_181_4 and k141_181_5 and k141_181_6) or (k141_181_4 and k141_284_10 and k141_284_11) or (k141_284_10 and k141_284_11 and k141_284_9)

9. Formate dehydrogenase (quinone-8) (periplasm), EC 1.2.2.1
   Formate [periplasm] + 2 H+ [cytosol] + Ubiquinone-8 [cytosol] -> CO2 [cytosol] + H+ [periplasm] + Ubiquinol-8 [cytosol]
   Genes: (k141_181_4 and k141_181_5 and k141_181_6) or (k141_284_10 and k141_284_11 and k141_284_9)

10. Glycerol-3-phosphate dehydrogenase (ubiquinone-8)
   Glycerol 3-phosphate + Ubiquinone-8 -> Dihydroxyacetone phosphate + Ubiquinol-8  (cytosol)
   Genes: k141_185_83 or (k141_138_56 and k141_138_57) or (k141_138_55 and k141_138_56 and k141_138_57)

11. Glucose dehydrogenase (ubiquinone-8 as acceptor) (periplasm)
   D-Glucose [periplasm] + H2O [periplasm] + Ubiquinone-8 [cytosol] -> D-Gluconate [periplasm] + H+ [periplasm] + Ubiquinol-8 [cytosol]
   Genes: k141_261_40 or k141_265_13

12. Hydrogenase (ubiquinone-8: 2 protons) (periplasm)
   Hydrogen [cytosol] + 2 H+ [cytosol] + Ubiquinone-8 [cytosol] -> 2 H+ [periplasm] + Ubiquinol-8 [cytosol]
   Genes: (k141_159_12 and k141_159_9) or (k141_266_154 and k141_266_155) or (k141_266_153 and k141_266_154 and k141_266_155) or (k141_159_10 and k141_159_11 and k141_159_12 and k141_159_9) or (k141_167_30 and k141_80_60 and k141_80_61 and k141_80_63 and k141_80_64 and k141_80_65) or (k141_80_60 and k141_80_61 and k141_80_62 and k141_80_63 and k141_80_64 and k141_80_65)

13. D-lactate dehydrogenase
   D-Lactate + Ubiquinone-8 -> Pyruvate + Ubiquinol-8  (cytosol)
   Genes: k141_87_18 or (k141_66_44 and k141_66_45 and k141_66_46)

14. Pyruvate oxidase
   H2O + Pyruvate + Ubiquinone-8 -> Acetate + CO2 + Ubiquinol-8  (cytosol)
   Genes: k141_261_5

15. L-Lactate dehydrogenase (ubiquinone), EC 1.1.2.3
   L-Lactate + Ubiquinone-8 -> Pyruvate + Ubiquinol-8  (cytosol)
   Genes: k141_325_58 or (k141_272_5 and k141_272_6 and k141_272_7)

16. NADH dehydrogenase (ubiquinone-8 & 3 protons) (periplasm), EC 1.6.5.3
   4 H+ [cytosol] + NADH [cytosol] + Ubiquinone-8 [cytosol] -> 3 H+ [periplasm] + NAD+ [cytosol] + Ubiquinol-8 [cytosol]
   Genes: (k141_138_100 and k141_138_89 and k141_138_90 and k141_138_91 and k141_138_92 and k141_138_93 and k141_138_94 and k141_138_96 and k141_138_97 and k141_138_98 and k141_138_99) or (k141_138_100 and k141_138_88 and k141_138_89 and k141_138_90 and k141_138_91 and k141_138_92 and k141_138_93 and k141_138_94 and k141_138_95 and k141_138_96 and k141_138_97 and k141_138_98 and k141_138_99)

17. NADH dehydrogenase (ubiquinone-8 )
   H+ + NADH + Ubiquinone-8 -> NAD+ + Ubiquinol-8  (cytosol)
   Genes: k141_138_88 or k141_20_34 or k141_266_131 or k141_266_36 or k141_327_65 or (k141_138_100 and k141_138_88 and k141_138_89 and k141_138_90 and k141_138_91 and k141_138_92 and k141_138_93 and k141_138_94 and k141_138_95 and k141_138_96 and k141_138_97 and k141_138_98 and k141_138_99 and k141_23_69) or (k141_138_100 and k141_138_88 and k141_138_89 and k141_138_90 and k141_138_91 and k141_138_92 and k141_138_93 and k141_138_94 and k141_138_95 and k141_138_96 and k141_138_97 and k141_138_98 and k141_138_99 and k141_266_36)

18. NADPH Quinone Reductase (Ubiquinone-8)
   H+ + NADPH + Ubiquinone-8 -> NADP+ + Ubiquinol-8  (cytosol)
   Genes: k141_112_22 or k141_99_54

19. NAD transhydrogenase, EC 1.6.1.1, 1.6.1.2, 1.6.1.3
   NAD+ + NADPH -> NADH + NADP+  (cytosol)
   Genes: k141_178_9 or k141_23_69 or (k141_178_10 and k141_178_9)

20. Nitrate reductase (Ubiquinol-8)
   2 H+ [cytosol] + Nitrate [cytosol] + Ubiquinol-8 [cytosol] -> H2O [cytosol] + 2 H+ [extracellular space] + Nitrite [cytosol] + Ubiquinone-8 [cytosol]
   Genes: k141_59_11 or (k141_155_6 and k141_155_7 and k141_155_9)

21. Nitrite Reductase (NADH), EC 1.7.1.15, 1.7.1.4
   5 H+ + 3 NADH + Nitrite -> 2 H2O + 3 NAD+ + Ammonium  (cytosol)
   Genes: k141_185_28 or (k141_185_28 and k141_185_29)

22. Nitrate reductase (Ubiquinol-8) (periplasm)
   2 H+ [cytosol] + Nitrate [cytosol] + Ubiquinol-8 [cytosol] -> H2O [cytosol] + 2 H+ [periplasm] + Nitrite [cytosol] + Ubiquinone-8 [cytosol]
   Genes: (k141_155_6 and k141_155_7 and k141_155_8 and k141_155_9) or (k141_59_10 and k141_59_11 and k141_59_8 and k141_59_9)

23. Polyphosphate kinase
   ATP + Phosphate -> ADP + Diphosphate  (cytosol)
   Genes: k141_167_44

24. Polyphosphate kinase
   ATP + Diphosphate -> ADP + Inorganic triphosphate  (cytosol)
   Genes: k141_167_44

25. Quinol monooxygenase (Ubiquinol-8)
   2 O2 + Ubiquinol-8 -> 2 H+ + 2 Superoxide anion + Ubiquinone-8  (cytosol)
   Genes: k141_99_53

26. Succinate dehyrdogenase
   FADH2 + Ubiquinone-8 -> FAD + Ubiquinol-8  (cytosol)
   Genes: k141_176_3 or (k141_261_162 and k141_261_163 and k141_261_164 and k141_261_165)

27. Succinate dehydrogenase (irreversible)
   Ubiquinone-8 + Succinate -> Fumarate + Ubiquinol-8  (cytosol)
   Genes: (k141_261_162 and k141_261_163) or (k141_261_162 and k141_261_163 and k141_261_165) or (k141_261_162 and k141_261_163 and k141_261_164 and k141_261_165)

28. Tetrathionate Dehydrogenase ubiquinone 8  periplasm
   Ubiquinol-8 [cytosol] + Tetrathionate [periplasm] -> 2 H+ [periplasm] + Ubiquinone-8 [cytosol] + 2 Thiosulfate [periplasm]
   Genes: k141_71_132

29. Thiosulfate Dehydrogenase menaquinone 8  periplasm
   2 H+ [periplasm] + Menaquinol 8 [cytosol] + Thiosulfate [periplasm] -> Hydrogen sulfide [periplasm] + 2 H+ [cytosol] + Menaquinone 8 [cytosol] + Sulfite [periplasm]
   Genes: k141_279_25 and k141_279_26 and k141_305_1

30. Formate Dehydrogenase (menaquinone-8) (periplasm)
   Formate [periplasm] + 2 H+ [cytosol] + Menaquinone 8 [cytosol] -> CO2 [periplasm] + H+ [periplasm] + Menaquinol 8 [cytosol]
   Genes: (k141_284_10 and k141_284_11) or (k141_181_4 and k141_181_5 and k141_181_6) or (k141_181_4 and k141_284_10 and k141_284_11) or (k141_284_10 and k141_284_11 and k141_284_9)

31. Cytochrome oxidase bd (menaquinol-8: 2 protons) (periplasm)
   2 H+ [cytosol] + Menaquinol 8 [cytosol] + 0.5 O2 [cytosol] -> H2O [cytosol] + 2 H+ [periplasm] + Menaquinone 8 [cytosol]
   Genes: (k141_261_142 and k141_261_143) or (k141_266_148 and k141_266_149) or (k141_238_11 and k141_238_12 and k141_261_142 and k141_261_143)

32. Formate Dehydrogenase (menaquinone-8) (periplasm), EC 1.2.2.1
   Formate [periplasm] + 2 H+ [cytosol] + Menaquinone 8 [cytosol] -> CO2 [cytosol] + H+ [periplasm] + Menaquinol 8 [cytosol]
   Genes: (k141_181_4 and k141_181_5 and k141_181_6) or (k141_284_10 and k141_284_11 and k141_284_9)

33. Dimethyl sulfoxide reductase (Menaquinol 8) (periplasm)
   Dimethyl sulfoxide [periplasm] + Menaquinol 8 [cytosol] -> Dimethyl sulfide [periplasm] + H2O [periplasm] + Menaquinone 8 [cytosol]
   Genes: k141_126_7 or k141_176_181 or (k141_126_7 and k141_178_24) or (k141_176_181 and k141_176_182) or (k141_126_6 and k141_126_7 and k141_305_1) or (k141_126_7 and k141_178_22 and k141_178_24 and k141_178_25)

34. Glycerol-3-phosphate dehydrogenase (menaquinone-8)
   Glycerol 3-phosphate + Menaquinone 8 -> Dihydroxyacetone phosphate + Menaquinol 8  (cytosol)
   Genes: k141_185_83 or (k141_138_56 and k141_138_57) or (k141_138_55 and k141_138_56 and k141_138_57)

35. Nitrate reductase (Menaquinol-8)
   2 H+ [cytosol] + Menaquinol 8 [cytosol] + Nitrate [cytosol] -> H2O [cytosol] + 2 H+ [extracellular space] + Menaquinone 8 [cytosol] + Nitrite [cytosol]
   Genes: k141_155_6 and k141_155_7 and k141_155_9 and k141_59_11

36. Hydrogenase (menaquinone8: 2 protons) (periplasm)
   Hydrogen [cytosol] + 2 H+ [cytosol] + Menaquinone 8 [cytosol] -> 2 H+ [periplasm] + Menaquinol 8 [cytosol]
   Genes: (k141_159_12 and k141_159_9) or (k141_266_154 and k141_266_155) or (k141_266_153 and k141_266_154 and k141_266_155) or (k141_159_10 and k141_159_11 and k141_159_12 and k141_159_9)

37. Nitrate reductase (Menaquinol-8) (periplasm)
   2 H+ [cytosol] + Menaquinol 8 [cytosol] + Nitrate [cytosol] -> H2O [cytosol] + 2 H+ [periplasm] + Menaquinone 8 [cytosol] + Nitrite [cytosol]
   Genes: (k141_59_10 and k141_59_11) or (k141_59_10 and k141_59_11 and k141_59_8) or (k141_155_6 and k141_155_7 and k141_155_8 and k141_155_9) or (k141_59_10 and k141_59_11 and k141_59_8 and k141_59_9)

38. L-Lactate dehydrogenase (menaquinone), EC 1.1.2.3
   L-Lactate + Menaquinone 8 -> Menaquinol 8 + Pyruvate  (cytosol)
   Genes: k141_325_58 or (k141_272_5 and k141_272_6 and k141_272_7)

39. Quinol monooxygenase (menaquinol 8)
   Menaquinol 8 + 2 O2 -> 2 H+ + Menaquinone 8 + 2 Superoxide anion  (cytosol)
   Genes: k141_99_53

40. NADH dehydrogenase (menaquinone-8 & 0 protons)
   H+ + Menaquinone 8 + NADH -> Menaquinol 8 + NAD+  (cytosol)
   Genes: k141_20_34 or k141_266_131 or k141_266_36 or k141_327_65 or (k141_138_88 and k141_138_89 and k141_138_90 and k141_138_91 and k141_138_92 and k141_138_95 and k141_138_96 and k141_138_98 and k141_138_99 and k141_80_60) or (k141_138_100 and k141_138_88 and k141_138_89 and k141_138_90 and k141_138_91 and k141_138_92 and k141_138_93 and k141_138_94 and k141_138_95 and k141_138_96 and k141_138_97 and k141_138_98 and k141_138_99 and k141_23_69) or (k141_138_100 and k141_138_88 and k141_138_89 and k141_138_90 and k141_138_91 and k141_138_92 and k141_138_93 and k141_138_94 and k141_138_95 and k141_138_96 and k141_138_97 and k141_138_98 and k141_138_99 and k141_266_36)

41. Tetrathionate Dehydrogenase menaquinone 8  periplasm
   Menaquinol 8 [cytosol] + Tetrathionate [periplasm] -> 2 H+ [periplasm] + Menaquinone 8 [cytosol] + 2 Thiosulfate [periplasm]
   Genes: k141_71_132

42. NADH dehydrogenase (menaquinone-8 & 3 protons) (periplasm), EC 1.6.5.3
   4 H+ [cytosol] + Menaquinone 8 [cytosol] + NADH [cytosol] -> 3 H+ [periplasm] + Menaquinol 8 [cytosol] + NAD+ [cytosol]
   Genes: (k141_138_100 and k141_138_89 and k141_138_90 and k141_138_91 and k141_138_92 and k141_138_93 and k141_138_94 and k141_138_96 and k141_138_97 and k141_138_98 and k141_138_99) or (k141_138_100 and k141_138_88 and k141_138_89 and k141_138_90 and k141_138_91 and k141_138_92 and k141_138_93 and k141_138_94 and k141_138_95 and k141_138_96 and k141_138_97 and k141_138_98 and k141_138_99)

43. Trimethylamine N-oxide reductase (menaquinol 8) (periplasm)
   H+ [periplasm] + Menaquinol 8 [cytosol] + Trimethylamine N-oxide [periplasm] -> H2O [periplasm] + Menaquinone 8 [cytosol] + Trimethylamine [periplasm]
   Genes: k141_176_181 or (k141_176_181 and k141_176_182) or (k141_266_138 and k141_266_139)

44. NADPH Quinone Reductase (Menaquinone-8)
   H+ + Menaquinone 8 + NADPH -> Menaquinol 8 + NADP+  (cytosol)
   Genes: k141_266_131 or k141_99_54 or (k141_138_95 and k141_167_9)

45. Thiosulfate Dehydrogenase Demethylmenaquinol 8  periplasm
   2-Demethylmenaquinol 8 [cytosol] + 2 H+ [periplasm] + Thiosulfate [periplasm] -> 2-Demethylmenaquinone 8 [cytosol] + Hydrogen sulfide [periplasm] + 2 H+ [cytosol] + Sulfite [periplasm]
   Genes: k141_279_25 and k141_279_26 and k141_305_1

46. Glycerol-3-phosphate dehydrogenase (demethylmenaquinone-8), EC 1.1.99.5
   2-Demethylmenaquinone 8 + Glycerol 3-phosphate -> 2-Demethylmenaquinol 8 + Dihydroxyacetone phosphate  (cytosol)
   Genes: (k141_138_56 and k141_138_57) or (k141_138_55 and k141_138_56 and k141_138_57)

47. Dimethyl sulfoxide reductase (Demethylmenaquinol 8) (periplasm)
   2-Demethylmenaquinol 8 [cytosol] + Dimethyl sulfoxide [periplasm] -> 2-Demethylmenaquinone 8 [cytosol] + Dimethyl sulfide [periplasm] + H2O [periplasm]
   Genes: k141_126_7 or k141_176_181 or (k141_126_7 and k141_178_24) or (k141_176_181 and k141_176_182) or (k141_126_6 and k141_126_7 and k141_305_1)

48. Hydrogenase (Demethylmenaquinone-8: 2 protons) (periplasm), EC 1.18.99.1
   2-Demethylmenaquinone 8 [cytosol] + Hydrogen [cytosol] + 2 H+ [cytosol] -> 2-Demethylmenaquinol 8 [cytosol] + 2 H+ [periplasm]
   Genes: (k141_159_12 and k141_159_9) or (k141_266_154 and k141_266_155) or (k141_266_153 and k141_266_154 and k141_266_155) or (k141_159_10 and k141_159_11 and k141_159_12 and k141_159_9)

49. Tetrathionate Dehydrogenase Demethylmenaquinol 8 periplasm
   2-Demethylmenaquinol 8 [cytosol] + Tetrathionate [periplasm] -> 2-Demethylmenaquinone 8 [cytosol] + 2 H+ [periplasm] + 2 Thiosulfate [periplasm]
   Genes: k141_71_132

50. NADH dehydrogenase (demethylmenaquinone-8 & 3 protons) (periplasm), EC 1.6.5.3
   2-Demethylmenaquinone 8 [cytosol] + 4 H+ [cytosol] + NADH [cytosol] -> 2-Demethylmenaquinol 8 [cytosol] + 3 H+ [periplasm] + NAD+ [cytosol]
   Genes: (k141_138_100 and k141_138_89 and k141_138_90 and k141_138_91 and k141_138_92 and k141_138_93 and k141_138_94 and k141_138_96 and k141_138_97 and k141_138_98 and k141_138_99) or (k141_138_100 and k141_138_88 and k141_138_89 and k141_138_90 and k141_138_91 and k141_138_92 and k141_138_93 and k141_138_94 and k141_138_95 and k141_138_96 and k141_138_97 and k141_138_98 and k141_138_99)

51. Trimethylamine N-oxide reductase (demethylmenaquinol 8) (periplasm)
   2-Demethylmenaquinol 8 [cytosol] + H+ [periplasm] + Trimethylamine N-oxide [periplasm] -> 2-Demethylmenaquinone 8 [cytosol] + H2O [periplasm] + Trimethylamine [periplasm]
   Genes: k141_176_181 or (k141_176_181 and k141_176_182) or (k141_266_138 and k141_266_139)

52. NADH dehydrogenase (demethylmenaquinone-8 & 0 protons)
   2-Demethylmenaquinone 8 + H+ + NADH -> 2-Demethylmenaquinol 8 + NAD+  (cytosol)
   Genes: k141_20_34 or k141_266_131 or k141_266_36 or k141_327_65 or (k141_138_88 and k141_138_89 and k141_138_90 and k141_138_91 and k141_138_92 and k141_138_95 and k141_138_96 and k141_138_98 and k141_138_99 and k141_80_60) or (k141_138_100 and k141_138_88 and k141_138_89 and k141_138_90 and k141_138_91 and k141_138_92 and k141_138_93 and k141_138_94 and k141_138_95 and k141_138_96 and k141_138_97 and k141_138_98 and k141_138_99 and k141_23_69) or (k141_138_100 and k141_138_88 and k141_138_89 and k141_138_90 and k141_138_91 and k141_138_92 and k141_138_93 and k141_138_94 and k141_138_95 and k141_138_96 and k141_138_97 and k141_138_98 and k141_138_99 and k141_266_36)

53. NADPH Quinone Reductase (2-Demethylmenaquinone-8)
   2-Demethylmenaquinone 8 + H+ + NADPH -> 2-Demethylmenaquinol 8 + NADP+  (cytosol)
   Genes: k141_99_54

54. Thiosulfate Dehydrogenase ubiquinone 8  periplasm
   2 H+ [periplasm] + Ubiquinol-8 [cytosol] + Thiosulfate [periplasm] -> Hydrogen sulfide [periplasm] + 2 H+ [cytosol] + Ubiquinone-8 [cytosol] + Sulfite [periplasm]
   Genes: k141_279_25 and k141_279_26 and k141_305_1

55. NAD(P) transhydrogenase, EC 1.6.1.1
   2 H+ [extracellular space] + NADH [cytosol] + NADP+ [cytosol] -> 2 H+ [cytosol] + NAD+ [cytosol] + NADPH [cytosol]
   Genes: k141_23_69

56. NAD(P) transhydrogenase (periplasm), EC 1.6.1.1
   2 H+ [periplasm] + NADH [cytosol] + NADP+ [cytosol] -> 2 H+ [cytosol] + NAD+ [cytosol] + NADPH [cytosol]
   Genes: k141_23_69 or (k141_178_10 and k141_178_9)

57. Thioredoxin reductase (NADPH), EC 1.6.4.5, 1.8.1.9
   H+ + NADPH + Oxidized thioredoxin -> NADP+ + Reduced thioredoxin  (cytosol)
   Genes: k141_185_175 or k141_238_13 or k141_249_21 or k141_304_63 or k141_61_16 or k141_63_16 or (k141_185_175 and k141_63_16) or (k141_238_13 and k141_304_63) or (k141_238_13 and k141_63_16)

58. Trithionate Reductase
   Ubiquinol-8 [cytosol] + Trithionate [extracellular space] -> 4 H+ [cytosol] + Ubiquinone-8 [cytosol] + Sulfite [extracellular space] + Thiosulfate [extracellular space]
   Genes: k141_71_132

59. Crotonobetainyl-CoA: carnitine CoA transferase, EC 2.8.3.21
   L-Carnitine + Crotonobetainyl-CoA <-> L-Carnitinyl-CoA + Crotonobetaine  (cytosol)
   Genes: k141_327_73

60. Carnityl-CoA dehydratse, EC 4.2.1.149
   L-Carnitinyl-CoA <-> Crotonobetainyl-CoA + H2O  (cytosol)
   Genes: k141_327_75